4 hydroxyphenylacetate catabolism in an organism or community that the file does not name
Subsystem of SRR9220650.asm1 (Gibbons-Lab/2021_microbiome_course_data), a genome-scale metabolic model of an organism or community that the file does not name. It holds 9 reactions and 5 genes.
The model file names no subsystems; reactions are grouped by the subsystem or pathway that their identifiers have in BiGG, VMH, KEGG or MetaCyc, so a group may be only a fragment of its pathway.

1. 4 hydroxyphenylacetate 3 monooxygenase nadh (4HOXPACMON), EC 1.14.14.9
   4 Hydroxyphenylacetic acid C8H8O3 + H+ + NADH + O2 => 3-4-Dihydroxyphenylacetate + H2O + NAD+  (cytosol)
   Genes: k141_77_177

2. 3 4 dihydroxyphenylacetate 2 3 dioxygenase (34DHPACDO), EC 1.13.11.15
   3-4-Dihydroxyphenylacetate + O2 => 2-Hydroxy-5-carboxymethylmuconate-Semialdehyde + H+  (cytosol)

3. 4 carboxy 2 hydroxymuconate 6 semialdehyde dehydrogenase (CMCMSAD), EC 1.1.1.312, 1.2.1.60
   2-Hydroxy-5-carboxymethylmuconate-Semialdehyde + H2O + NAD+ => 5-Carboxymethyl-2-hydroxymuconate + 2 H+ + NADH  (cytosol)
   Genes: k141_113_313

4. 5 carboxymethyl 2 hydroxymuconate delta isomerase (CMHMI), EC 5.3.3.10
   5-Carboxymethyl-2-hydroxymuconate => 5-Carboxy-2-oxohept-3-enedioate  (cytosol)

5. 5 carboxy 2 oxohept 3 enedioate decarboxylation (OPTCCL)
   5-Carboxy-2-oxohept-3-enedioate + H+ => 2-Hydroxyhepta-2-4-dienedioate + CO2  (cytosol)
   Genes: k141_77_378

6. 2hh24dd hydratase (2HH24DDH)
   2-Hydroxyhepta-2-4-dienedioate + H2O => 4-Hydroxy-2-ketopimelate  (cytosol)
   Genes: k141_105_142

7. 4h2kpi Lyase (4H2KPILY), EC 4.1.2.52
   4-Hydroxy-2-ketopimelate => Pyruvate + Succinic semialdehyde  (cytosol)
   Genes: k141_79_13

8. 4 hydroxyphenylacetate 3 monooxygenase nadh (HPA3MO), EC 1.14.14.9
   4-Hydroxyphenylacetate + H+ + NADH + O2 => 3-4-Dihydroxyphenylacetate + H2O + NAD+  (cytosol)
   Genes: k141_77_177

9. 3 4 dihydroxyphenylacetate 2 3 dioxygenase (DHPDO), EC 1.13.11.15
   3-4-Dihydroxyphenylacetate + O2 => 2-Hydroxy-5-carboxymethylmuconate-Semialdehyde + H+  (cytosol)